Path2Models BMID000000140281: Aminobenzoate degradation
Organism: Thermocrinis albus (strain DSM 14484 / JCM 11386 / HI 11/12)
2 reactions and 2 genes.
The model assigns no subsystems; reactions are grouped by the KEGG pathway of their KEGG reaction, so a group may be only a fragment of its pathway. Arrows are two-way because the pipeline did not curate directions.

- H2O + 4-nitrophenyl phosphate <-> H(+) + 4-nitrophenolate + phosphate in the intracellular. 4-Nitrophenyl phosphate phosphohydrolase (EC 3.1.3.1, 3.1.3.2, 3.1.3.41), encoded by Thal_1178. KEGG R03024.
- H2O + Benzoyl phosphate <-> 2 H(+) + benzoate + phosphate in the intracellular. Benzoyl phosphate phosphohydrolase (EC 3.6.1.7), encoded by Thal_0445. KEGG R01421.

Genes: Thal_1178, Thal_0445